One subsystem of AGORA2 Klebsiella pneumoniae subsp pneumoniae KPNIH12, a genome-scale metabolic model of Klebsiella pneumoniae subsp pneumoniae KPNIH12, version 2.01: 19 reactions and 18 genes.
Reactions are grouped by the subsystem they have in other AGORA2 strains.

1. 1-deoxy-D-xylulose 5-phosphate synthase, EC 4.1.3.37
   Glyceraldehyde 3-phosphate + H+ + Pyruvate → CO2 + 1-deoxy-D-xylulose 5-phosphate  (cytoplasm)
   Genes: 1128946.3.817.peg

2. 1-deoxy-D-xylulose reductoisomerase, reversible, EC 1.1.1.267
   1-deoxy-D-xylulose 5-phosphate + H+ + NADPH ⇌ 2-C-methyl-D-erythritol 4-phosphate + NADP+  (cytoplasm)
   Genes: KPNIH12_RS08610 or WP_002889310.1

3. 2-C-methyl-D-erythritol 4-phosphate cytidylyltransferase, EC 2.7.7.60
   2-C-methyl-D-erythritol 4-phosphate + CTP + H+ → 4-(cytidine 5-diphospho)-2-C-methyl-D-erythritol + Diphosphate  (cytoplasm)
   Genes: WP_004151063.1 or KPNIH12_RS25385

4. 4-(cytidine 5-diphospho)-2-C-methyl-D-erythritol kinase, EC 2.7.1.148
   4-(cytidine 5-diphospho)-2-C-methyl-D-erythritol + ATP → 2-phospho-4-(cytidine 5-diphospho)-2-C-methyl-D-erythritol + ADP + H+  (cytoplasm)
   Genes: KPNIH12_RS15275

5. 2-C-methyl-D-erythritol 2,4-cyclodiphosphate synthase, EC 4.6.1.12
   2-phospho-4-(cytidine 5-diphospho)-2-C-methyl-D-erythritol → 2-C-methyl-D-erythritol 2,4-cyclodiphosphate + CMP  (cytoplasm)
   Genes: WP_002915113.1 or KPNIH12_RS25380

6. 2C-methyl-D-erythritol 2,4 cyclodiphosphate dehydratase, EC 1.17.7.1
   2-C-methyl-D-erythritol 2,4-cyclodiphosphate + NADH → 1-hydroxy-2-methyl-2-(E)-butenyl 4-diphosphate + H2O + NAD+  (cytoplasm)
   Genes: KPNIH12_RS07925

7. 1-hydroxy-2-methyl-2-(E)-butenyl 4-diphosphate reductase (dmpp), EC 1.17.1.2
   1-hydroxy-2-methyl-2-(E)-butenyl 4-diphosphate + H+ + NADH → Dimethylallyl diphosphate + H2O + NAD+  (cytoplasm)
   Genes: WP_002887979.1 or KPNIH12_RS16335

8. Dimethylallyl-diphosphate:aspulvinone-E dimethylallyltransferase
   Aspulvinone E + 2 Dimethylallyl diphosphate ⇌ Aspulvinone H + 2 Diphosphate  (cytoplasm)
   Genes: KPNIH12_RS11535

9. 4-hydroxy-3-methylbut-2-enyl diphosphate reductase (NADP), reversible, EC 1.17.1.2
   1-hydroxy-2-methyl-2-(E)-butenyl 4-diphosphate + H+ + NADPH ⇌ Dimethylallyl diphosphate + H2O + NADP+  (cytoplasm)
   Genes: KPNIH12_RS16335 or WP_002887979.1

10. dimethylallyl-diphosphate:leachianone-G 2-dimethylallyltransferase
   Dimethylallyl diphosphate + Leachianone G ⇌ Diphosphate + Sophoraflavanone G  (cytoplasm)
   Genes: KPNIH12_RS08330

11. dimethylallyl-diphosphate:naringenin 8-dimethylallyltransferase
   Dimethylallyl diphosphate + Naringenin ⇌ Flavaprenin + Diphosphate  (cytoplasm)
   Genes: WP_002882914.1 or KPNIH12_RS10180

12. 1-hydroxy-2-methyl-2-(E)-butenyl 4-diphosphate reductase (ipdp), EC 1.17.1.2
   1-hydroxy-2-methyl-2-(E)-butenyl 4-diphosphate + H+ + NADH → H2O + Isopentenyl diphosphate + NAD+  (cytoplasm)
   Genes: KPNIH12_RS16335 or WP_002887979.1

13. geranylgeranyltranstransferase, EC 2.5.1.81
   2-trans,6-trans,10-trans-geranylgeranyl diphosphate(3-) + Isopentenyl diphosphate → all-trans-Pentaprenyl diphosphate + Diphosphate  (cytoplasm)
   Genes: WP_002918380.1 or KPNIH12_RS26245

14. trans-pentaprenyltranstransferase, EC 2.5.1.90
   Isopentenyl diphosphate + all-trans-Pentaprenyl diphosphate → all-trans-Hexaprenyl diphosphate + Diphosphate  (cytoplasm)
   Genes: WP_002918380.1 or KPNIH12_RS26245

15. trans-hexaprenyltranstransferase, EC 2.5.1.30
   all-trans-Hexaprenyl diphosphate + Isopentenyl diphosphate → all-trans-Heptaprenyl diphosphate + Diphosphate  (cytoplasm)
   Genes: WP_002918380.1 or KPNIH12_RS26245

16. all-trans-Heptaprenyltransferase, EC 2.5.1.90
   all-trans-Heptaprenyl diphosphate + Isopentenyl diphosphate → all-trans-Octaprenyl diphosphate + Diphosphate  (cytoplasm)
   Genes: WP_002918380.1 or KPNIH12_RS26245

17. isopentenyl-diphosphateNAD(P)+ oxidoreductase, EC 1.17.1.2
   1-hydroxy-2-methyl-2-(E)-butenyl 4-diphosphate + H+ + NADPH → H2O + Isopentenyl diphosphate + NADP+  (cytoplasm)
   Genes: KPNIH12_RS16335 or WP_002887979.1

18. S-prenyl-L-cysteine:oxygen oxidoreductase
   H2O + O2 + Prenyl-L-cysteine → L-cysteine + Hydrogen peroxide + Prenal  (cytoplasm)
   Genes: WP_002886721.1

19. solanesyl-diphosphate:4-hydroxybenzoate nonaprenyltransferase
   4-hydroxybenzoate + all-trans-Nonaprenyl diphosphate; solanesyl diphosphate ⇌ Nonaprenyl-4-hydroxybenzoate + Diphosphate  (cytoplasm)
   Genes: KPNIH12_RS11535

Subsystem: Terpenoid backbone biosynthesis